Benzoate degradation in Mycobacterium kansasii ATCC 12478
Subsystem of KBase model GCF_000157895.3, a genome-scale metabolic model of Mycobacterium kansasii ATCC 12478. It holds 5 reactions and 9 genes.
The model file names no subsystems; reactions are grouped by the subsystem or pathway that their identifiers have in BiGG, VMH, KEGG or MetaCyc, so a group may be only a fragment of its pathway.

- NADP + (S)-3-Hydroxybutyryl-CoA <-> NADPH + H+ + Acetoacetyl-CoA in the cytosol. (S)-3-Hydroxybutanoyl-CoA:NADP+ oxidoreductase (EC 1.1.1.157), encoded by MKAN_RS27255 and MKAN_RS27250 and MKAN_RS17415 and MKAN_RS21850. KEGG R01976.
- O2 + Protocatechuate -> 2 H+ + 3-Carboxy-cis,cis-muconate in the cytosol. Protocatechuate:oxygen 3,4-oxidoreductase (decyclizing) (EC 1.13.11.3), encoded by (pcaG [MKAN_RS24655] and pcaG [MKAN_RS22680]) or (pcaH [MKAN_RS22685] and pcaH [MKAN_RS24650]). KEGG R01631.
- 4-Carboxymuconolactone <-> H+ + 3-Carboxy-cis,cis-muconate in the cytosol. 2-Carboxy-2,5-dihydro-5-oxofuran-2-acetate lyase (decyclizing) (EC 5.5.1.2), encoded by MKAN_RS24660 and MKAN_RS10075. KEGG R03307.
- H+ + 4-Carboxymuconolactone -> CO2 + 3-oxoadipate-enol-lactone in the cytosol. 4-Carboxymuconolactone carboxy-lyase (EC 4.1.1.44), encoded by pcaDC [MKAN_RS01080] and pcaDC [MKAN_RS22675]. KEGG R03470.
- H2O + 3-oxoadipate-enol-lactone -> H+ + 3-Oxoadipate in the cytosol. 4-Carboxymethylbut-3-en-4-olide enol-lactonohydrolase (EC 3.1.1.24), encoded by pcaDC [MKAN_RS01080]. KEGG R02991.

Genes: MKAN_RS27255, MKAN_RS27250, MKAN_RS17415, MKAN_RS21850, pcaG, pcaH, pcaDC, MKAN_RS24660, MKAN_RS10075